One subsystem of 1496.6008.PATRIC.KEGGprot.bhi (csbl/cdifficile_diet_interactions), a genome-scale metabolic model of an organism or community that the file does not name: 17 reactions and 25 genes.
The model file names no subsystems; reactions are grouped by the subsystem or pathway that their identifiers have in BiGG, VMH, KEGG or MetaCyc, so a group may be only a fragment of its pathway.
Identifiers like cdf:CD630_30270 are KEGG genes, often of other species, which seem to stand in for this genome's matching genes.

1. Protein-N(pai)-phosphohistidine:sugar N(pai)-phosphotransferase, EC 2.7.1.69
   N-Acetylmuramate + Protein N-pros-phosphohistidine <=> 2-acetamido-3-O-[(1R)-1-carboxylatoethyl]-2-deoxy-6-O-phosphonato-beta-D-glucopyranose + Protein histidine  (cytosol)
   Genes: cdf:CD630_30270 or pdc:CDIF630_03341 or cdc:CD196_2357 or cdf:CD630_31030

2. Protein-N(pai)-phosphohistidine:sugar N(pai)-phosphotransferase, EC 2.7.1.69
   N-Acetyl-beta-D-glucosamine + Protein N-pros-phosphohistidine <=> N-Acetyl-D-glucosamine 6-phosphate + Protein histidine  (cytosol)
   Genes: cdc:CD196_2881

3. N-Acetyl-D-glucosamine-6-phosphate amidohydrolase, EC 3.5.1.25
   N-Acetyl-D-glucosamine 6-phosphate + H2O <=> Acetate + D-Glucosamine phosphate  (cytosol)
   Genes: tto:Thethe_02000 or cdc:CD196_0886 or cdf:CD630_34530 or mrub:DEO27_009135

4. D-Glucosamine-6-Phosphate Aminohydrolase (Ketol Isomerizing), EC 3.5.99.6
   D-Glucosamine phosphate + H2O <=> 6-O-phosphonato-beta-D-fructofuranose + NH3  (cytosol)
   Genes: cdf:CD630_10110

5. Phosphoglucosamine Mutase, EC 5.4.2.10
   D-Glucosamine phosphate <=> D-Glucosamine1-phosphate  (cytosol)
   Genes: cdf:CD630_01190

6. Glucosamine-1-Phosphate N-Acetyltransferase, EC 2.3.1.157
   Acetyl-CoA + D-Glucosamine1-phosphate => CoA + H+ + N-Acetyl-D-glucosamine1-phosphate  (cytosol)
   Genes: cdf:CD630_35150

7. Udp-N-Acetylglucosamine Diphosphorylase, EC 2.7.7.23
   N-Acetyl-D-glucosamine1-phosphate + UTP <=> PPi + UDP-N-acetylglucosamine  (cytosol)
   Genes: cdf:CD630_35150

8. Phosphoenolpyruvate:Udp-N-Acetyl-D-Glucosamine 1-Carboxyvinyl-Transferase, EC 2.5.1.7
   UDP-N-acetylglucosamine + Phosphoenolpyruvate => UDP-N-acetylglucosamine enolpyruvate + Phosphate  (cytosol)
   Genes: sox:TM7x_02965 or pdc:CDIF630_00239

9. UDP-N-acetylmuramate:NADP+ oxidoreductase, EC 1.1.1.158, 1.3.1.98
   NADP + UDP-MurNAc <=> NADPH + H+ + UDP-N-acetylglucosamine enolpyruvate  (cytosol)
   Genes: cdf:CD630_34020

10. UDP-N-acetylmuramate:NADP+ oxidoreductase, EC 1.1.1.158, 1.3.1.98
   UDP-MurNAc + NAD <=> NADH + H+ + UDP-N-acetylglucosamine enolpyruvate  (cytosol)
   Genes: cdf:CD630_34020

11. UDP-N-acetyl-D-glucosamine 2-epimerase, EC 5.1.3.14
   UDP-N-acetylglucosamine <=> UDP-N-acetyl-D-mannosamine  (cytosol)
   Genes: cdf:CD630_10330

12. Udp-N-Acetylglucosamine Hydro-Lyase (Inverting; Udp-2-Acetamido-2,6-Dideoxy-Beta-L-Arabino-Hexos-4-Ulose-Forming), EC 4.2.1.115
   UDP-N-acetylglucosamine => UDP-2-acetamido-2,6-dideoxy-beta-L-arabino-4-hexulose + H2O  (cytosol)
   Genes: gah:GAH_01467

13. Atp:D-Glucosamine 6-Phosphotransferase, EC 2.7.1.1, 2.7.1.8
   GLUM + ATP <=> ADP + H+ + D-Glucosamine phosphate  (cytosol)
   Genes: palb:EJC50_28960 or soh:D1869_12900

14. N-Acetyl-D-glucosamine 6-phosphate 2-epimerase, EC 5.1.3.9
   N-Acetyl-D-glucosamine 6-phosphate <=> N-Acetylmannosamine 6-phosphate  (cytosol)
   Genes: noe:CLI64_15455 or cdf:CD630_22410 or len:LEP3755_23670

15. N-Acetylmuramate 6-Phosphate Hydro-Lyase (N-Acetyl-D-Glucosamine 6-Phosphate Forming), EC 4.2.1.126
   2-acetamido-3-O-[(1R)-1-carboxylatoethyl]-2-deoxy-6-O-phosphonato-beta-D-glucopyranose + H2O <=> D-Lactate + N-Acetyl-D-glucosamine 6-phosphate  (cytosol)
   Genes: cdf:CD630_30460

16. N-Acetylneuraminate pyruvate-lyase (N-acetyl-D-mannosamine-forming), EC 4.1.3.3
   5-acetamido-3,5-dideoxy-D-glycero-beta-D-galacto-non-2-ulopyranosonate <=> N-Acetyl-D-mannosamine + Pyruvate  (cytosol)
   Genes: cdf:CD630_22400

17. chitobiose N-acetylglucosaminohydrolase, EC 3.2.1.52
   Chitobiose + H2O <=> 2 N-Acetyl-beta-D-glucosamine  (cytosol)
   Genes: abra:BN85314460

Subsystem: Amino sugar and nucleotide sugar metabolism